856.21 (emmamglass/Bacterial_Pathogens_GENRE_Database): Benzoate degradation
Organism: Fusobacterium varium
5 reactions and 6 genes.
The model file names no subsystems; reactions are grouped by the subsystem or pathway that their identifiers have in BiGG, VMH, KEGG or MetaCyc, so a group may be only a fragment of its pathway.
The model names genes by KEGG entries, such as fva:FV113G1_31100. These are probably homologs, not this organism's own genes.

1. (S)-3-Hydroxybutanoyl-CoA:NADP+ oxidoreductase (rxn34632_c), EC 1.1.1.157
   NADPH + H+ + Acetoacetyl-CoA <=> (S)-3-Hydroxybutyryl-CoA + NADP  (cytosol)
   Genes: fva:FV113G1_31100 or fva:FV113G1_11870

2. Benzoyl-Coa:Acceptor Oxidoreductase (rxn11651_c), EC 1.3.7.9
   4-Hydroxybenzoyl-CoA + AH2 <=> Benzoyl-CoA + H2O + A  (cytosol)
   Genes: mag:amb2019

3. Glutaconyl Coenzyme A Decarboxylase (rxn19825_c), EC 4.1.1.70, 7.2.4.e
   Glutaconyl-1-CoA + H+ => CO2 + Crotonyl-CoA  (cytosol)
   Genes: fnf:BSQ88_06950

4. 4-Carboxymuconolactone carboxy-lyase (rxn02483_c), EC 4.1.1.44
   4-Carboxymuconolactone + H+ => CO2 + 3-oxoadipate-enol-lactone  (cytosol)
   Genes: vbc:C5Q97_18630

5. 4-Carboxymethylbut-3-en-4-olide enol-lactonohydrolase (rxn02144_c), EC 3.1.1.24
   3-oxoadipate-enol-lactone + H2O <=> 3-Oxoadipate + H+  (cytosol)
   Genes: mett:CIT01_04380

Genes: fva:FV113G1_31100, fva:FV113G1_11870, mag:amb2019, mett:CIT01_04380, fnf:BSQ88_06950, vbc:C5Q97_18630